ABC transporters - Heyndrickxia coagulans DSM 1 = ATCC 7050
KEGG pathway bcoa02010
Organism: Heyndrickxia coagulans DSM 1 = ATCC 7050 (Prokaryotes > Bacteria > Bacilli > Heyndrickxia)
Genes are placed on KEGG's reference pathway by orthology. The organism may not use every step.
Class: Environmental Information Processing > Membrane transport

The ATP-binding cassette (ABC) transporters form one of the largest known protein families, and are widespread in bacteria, archaea, and eukaryotes. They couple ATP hydrolysis to active transport of a wide variety of substrates such as ions, sugars, lipids, sterols, peptides, proteins, and drugs. The structure of a prokaryotic ABC transporter usually consists of three components; typically two integral membrane proteins each having six transmembrane segments, two peripheral proteins that bind and hydrolyze ATP, and a periplasmic (or lipoprotein) substrate-binding protein. Many of the genes for the three components form operons as in fact observed in many bacterial and archaeal genomes. On the other hand, in a typical eukaryotic ABC transporter, the membrane spanning protein and the ATP-binding protein are fused, forming a multi-domain protein with the membrane-spanning domain (MSD) and the nucleotide-binding domain (NBD).

## Interactions and regulation (reference wiring, genes placed by orthology)
- Key: -> activation, -| inhibition, => induced expression, =| repressed expression, --- binding, -+- dissociation, ..> indirect effect, -/- lost interaction, ... state change.
- Orthophosphate is linked to the complex of pstB + pstA + pstC + pstS (relation type not given)
- Orthophosphoric monoester is linked to the complex of phnC + phnE + phnD (relation type not given)
- Teichoic acid is linked to the complex of tagH + BF29_3253 [tagG] (relation type not given)
- Alkanesulfonate is linked to the complex of BF29_1755 [ssuB] + BF29_1756 [ssuC] + BF29_1758 [ssuA] (relation type not given)
- 4-Amino-5-hydroxymethyl-2-methylpyrimidine/N-Formyl-4-amino-5-aminomethyl-2-methylpyrimidine is linked to the complex of BF29_411 [thiX] + BF29_412 [thiY] (relation type not given)
- L-Aspartate/L-Glutamate/L-Glutamine is linked to the complex of BF29_2827 [peb1A] + BF29_2828 [peb1B]/BF29_2829 [peb1B] + BF29_2825 [peb1C] (relation type not given)
- Spermidine/Putrescine is linked to the complex of BF29_2780 [potA] + BF29_2781 [potB] + BF29_2782 [potC] + BF29_2783 [potD] (relation type not given)
- Molybdate is linked to the complex of BF29_1094 [modC] + modB + modA (relation type not given)
- L-Cystine is linked to the complex of tcyB + tcyA (relation type not given)
- Bacitracin is linked to the complex of BF29_348 [bceA] + BF29_347 [bceB] (relation type not given)
- L-Arginine/L-Lysine/L-Histidine is linked to the complex of artP + artQ + artM (relation type not given)
- Maltose/Maltodextrin is linked to BF29_3275 [msmX] (relation type not given)
- Betaine/Choline/L-Proline is linked to the complex of proV + BF29_2934 [opuBD]/BF29_2936 [opuBD] + opuCC/BF29_2671 [opuC] (relation type not given)
- Galactose oligosaccharide/Cyclomaltodextrin/Maltodextrin is linked to the complex of BF29_3275 [msmX] + BF29_2008 [ganQ] + BF29_2007 [ganP] + mdxE (relation type not given)
- Melibiose/Raffinose/Isomaltotriose is linked to BF29_3275 [msmX] (relation type not given)
- Mannitol/D-Sorbitol is linked to BF29_3275 [msmX] (relation type not given)
- D-Methionine is linked to the complex of BF29_2168 [metN] + BF29_2167 [metI] + BF29_2166 [metQ] (relation type not given)
- Sucrose/Maltose/alpha,alpha-Trehalose is linked to BF29_3275 [msmX] (relation type not given)
- Oligopeptide is linked to the complex of BF29_3365 [oppF] + BF29_3364 [oppD] + BF29_3363 [oppC] + BF29_3362 [oppB] + BF29_3361 [oppA] (relation type not given)
- Dipeptide is linked to the complex of BF29_1384 [dppD] + BF29_1385 [dppC] + BF29_1386 [dppB1] + BF29_1383 [dppE] (relation type not given)
- alpha,alpha-Trehalose/Maltose is linked to the complex of BF29_3013 [thuG] + BF29_3014 [thuF] + BF29_3015 [thuE] (relation type not given)
- Cellobiose is linked to BF29_3275 [msmX] (relation type not given)
- alpha-1,5-L-Arabinobiose/alpha-1,5-L-Arabinotriose/alpha-1,5-L-Arabinotetraose is linked to BF29_3275 [msmX] (relation type not given)
- Chitobiose is linked to BF29_3275 [msmX] (relation type not given)
- D-Glucose/D-Mannose is linked to BF29_3275 [msmX] (relation type not given)
- Adenosine/Inosine/Uridine is linked to the complex of BF29_224 [bmpA] + BF29_227 [nupC] + BF29_225 [nupA] + BF29_226 [nupB] (relation type not given)
- Zinc cation is linked to the complex of BF29_767 [znuC] + BF29_766 [znuB] + BF29_1156 [znuA] (relation type not given)
- Biotin is linked to BF29_3078 [bioY] (relation type not given)
- Biotin is linked to the complex of BF29_2445 [ecfT]/BF29_2963 [ecfT] + BF29_2443 [ecfA1] + BF29_3078 [bioY] + BF29_2444 [ecfA2] (relation type not given)
- sn-Glycerol 3-phosphate is linked to the complex of BF29_2185 [ugpC] + BF29_2187 [ugpE] + BF29_2186 [ugpA] + BF29_2189 [ugpB] (relation type not given)

## Genes
- BF29_1758: ABC transporter, substrate-binding, aliphatic sulfonates family protein [K15553]
- BF29_1756: binding--dependent transport system inner membrane component family protein [K15554]
- BF29_1755: ABC transporter family protein [K15555; EC 7.6.2.14]
- BF29_412: NMT1-like family protein [K15598]
- BF29_411: binding--dependent transport system inner membrane component family protein [K15599]
- modA (BF29_1096): molybdate ABC transporter, periplasmic molybdate-binding protein [K02020]
- modB (BF29_1095): molybdate ABC transporter, permease protein [K02018]
- BF29_1094: ABC transporter family protein [K02017; EC 7.3.2.5]
- BF29_2783: bacterial extracellular solute-binding family protein [K11069]
- BF29_2782: binding--dependent transport system inner membrane component family protein [K11070]
- BF29_2781: binding--dependent transport system inner membrane component family protein [K11071]
- BF29_2780: ABC transporter family protein [K11072; EC 7.6.2.11]
- BF29_2671: binding--dependent transport system inner membrane component family protein [K05845]
- opuCC (BF29_2935): glycine betaine/carnitine/choline ABC transporter [K05845]
- BF29_2934: binding--dependent transport system inner membrane component family protein [K05846]
- BF29_2936: binding--dependent transport system inner membrane component family protein [K05846]
- proV (BF29_2670): glycine betaine/L-proline transport ATP binding subunit [K05847; EC 7.6.2.9]
- proV (BF29_2937): glycine betaine/L-proline transport ATP binding subunit [K05847; EC 7.6.2.9]
- BF29_3275: ABC transporter family protein [K10112; EC 7.5.2.-]
- mdxE (BF29_2006): maltodextrin-binding protein mdxE [K15770]
- BF29_2007: binding--dependent transport system inner membrane component family protein [K15771]
- BF29_2008: binding--dependent transport system inner membrane component family protein [K15772]
- BF29_3015: bacterial extracellular solute-binding family protein [K10236]
- BF29_3014: binding--dependent transport system inner membrane component family protein [K10237]
- BF29_3013: binding--dependent transport system inner membrane component family protein [K10238]
- BF29_224: basic membrane family protein [K07335]
- BF29_226: branched-chain amino acid transport system / permease component family protein [K23535]
- BF29_227: branched-chain amino acid transport system / permease component family protein [K23536]
- BF29_225: ABC transporter family protein [K23537]
- BF29_2189: bacterial extracellular solute-binding family protein [K05813]
- BF29_2186: binding--dependent transport system inner membrane component family protein [K05814]
- BF29_2187: binding--dependent transport system inner membrane component family protein [K05815]
- BF29_2185: ABC transporter family protein [K05816; EC 7.6.2.10]
- pstS (BF29_3227): phosphate binding family protein [K02040]
- pstC (BF29_3228): phosphate ABC transporter, permease protein PstC [K02037]
- pstA (BF29_3229): phosphate ABC transporter, permease protein PstA [K02038]
- pstB (BF29_3230): phosphate ABC transporter, ATP-binding protein [K02036; EC 7.3.2.1]
- pstB (BF29_3231): phosphate ABC transporter, ATP-binding protein [K02036; EC 7.3.2.1]
- phnD (BF29_2981): phosphate/phosphite/phosphonate ABC transporter, periplasmic binding family protein [K02044]
- phnE (BF29_2974): phosphonate ABC transporter, permease protein PhnE [K02042]
- phnE (BF29_2980): phosphonate ABC transporter, permease protein PhnE [K02042]
- phnC (BF29_2973): phosphonate ABC transporter, ATP-binding protein [K02041; EC 7.3.2.2]
- BF29_2827: bacterial extracellular solute-binding s, 3 family protein [K10039]
- BF29_2828: amino ABC transporter, permease, 3-TM region, His/Glu/Gln/Arg/opine family domain protein [K10040]
- BF29_2829: amino ABC transporter, permease, 3-TM region, His/Glu/Gln/Arg/opine family domain protein [K10040]
- BF29_2825: ABC transporter family protein [K10041; EC 7.4.2.1]
- tcyA (BF29_1410): L-cystine-binding protein tcyA [K02424]
- tcyB (BF29_1411): L-cystine transport system permease protein tcyB [K10009]
- artP (BF29_1779): arginine-binding extracellular protein ArtP [K23059]
- artQ (BF29_1778): arginine transport system permease protein ArtQ [K17077]
- artM (BF29_1777): arginine transport ATP-binding protein ArtM [K23060; EC 7.4.2.1]
- BF29_2166: NLPA lipofamily protein [K02073]
- BF29_2167: binding--dependent transport system inner membrane component family protein [K02072]
- BF29_2168: ABC transporter family protein [K02071]
- BF29_3361: bacterial extracellular solute-binding s, 5 Middle family protein [K15580]
- BF29_3362: binding--dependent transport system inner membrane component family protein [K15581]
- BF29_3363: binding--dependent transport system inner membrane component family protein [K15582]
- BF29_3364: hypothetical protein [K15583]
- BF29_3365: ABC transporter family protein [K10823]
- BF29_1383: bacterial extracellular solute-binding s, 5 Middle family protein [K16199]
- BF29_1386: binding--dependent transport system inner membrane component family protein [K16200]
- BF29_1385: binding--dependent transport system inner membrane component family protein [K16201]
- BF29_1384: hypothetical protein [K16202]
- BF29_1156: periplasmic solute binding family protein [K09815]
- BF29_766: ABC 3 transport family protein [K09816]
- BF29_767: ABC transporter family protein [K09817; EC 7.2.2.20]
- BF29_3078: bioY family protein [K03523]
- BF29_2445: cobalt transport family protein [K16785]
- BF29_2963: cobalt transport family protein [K16785]
- BF29_2443: ABC transporter family protein [K16786; EC 7.-.-.-]
- BF29_2444: ABC transporter family protein [K16787; EC 7.-.-.-]
- BF29_3253: ABC-2 type transporter family protein [K09692]
- tagH (BF29_3024): teichoic acids export ATP-binding protein TagH [K09693; EC 7.5.2.4]
- BF29_347: ftsX-like permease family protein [K11632]
- BF29_348: ABC transporter family protein [K11631]
- BF29_1911: ABC-2 transporter family protein [K16916]
- BF29_1910: ABC transporter family protein [K16917]
- ftsX (BF29_3209): cell division protein ftsX [K09811]
- ftsE (BF29_3208): cell division ATP-binding protein FtsE [K09812]
- BF29_355: putative multidrug resistance ABC transporter ATP-binding/permease protein YheI [K18889]
- BF29_356: putative multidrug resistance ABC transporter ATP-binding/permease protein YheH [K18890]
- BF29_1547: ABC transporter family protein [K18104; EC 7.6.2.2]
- BF29_2195: ABC transporter family protein [K18104; EC 7.6.2.2]
- BF29_1743: ABC transporter family protein [K18887]
- BF29_1742: ABC transporter family protein [K18888]
- cydC (BF29_2472): thiol reductant ABC exporter, CydC subunit [K16012]
- cydD (BF29_2471): thiol reductant ABC exporter, CydD subunit [K16013]
